A KEGG organism pathway
Organism: Salmonella enterica subsp. enterica serovar Typhi Ty21a (Prokaryotes > Bacteria > Enterobacteria > Salmonella)
Genes are placed on KEGG's reference pathway by orthology. The organism may not use every step.

Reaction sequence 1
1. Ascorbate => L-Ascorbate 6-phosphate. Protein N(pi)-phospho-L-histidine + Ascorbate <=> Protein histidine + L-Ascorbate 6-phosphate (R07671, EC 2.7.1.194). Catalysed by ascorbate PTS system EIIA or EIIAB component: TY21A_02650, TY21A_22575; ascorbate PTS system EIIB component: TY21A_02655, TY21A_10215, TY21A_22570; ascorbate PTS system EIIC component: ulaA (TY21A_02660), ulaA (TY21A_22560), TY21A_10220.
2. L-Ascorbate 6-phosphate => 3-Dehydro-L-gulonate 6-phosphate. L-Ascorbate 6-phosphate + H2O <=> 3-Dehydro-L-gulonate 6-phosphate (R07677, EC 3.1.1.-). Catalysed by L-ascorbate 6-phosphate lactonase: TY21A_22555.
3. 3-Dehydro-L-gulonate 6-phosphate => L-Xylulose 5-phosphate. 3-Dehydro-L-gulonate 6-phosphate + H+ <=> L-Xylulose 5-phosphate + CO2 (R07125, EC 4.1.1.85). Catalysed by 3-dehydro-L-gulonate-6-phosphate decarboxylase: ulaD (TY21A_22580), sgbH (TY21A_19530).
4. L-Xylulose 5-phosphate => L-Ribulose 5-phosphate. L-Ribulose 5-phosphate <=> L-Xylulose 5-phosphate (R03244, EC 5.1.3.22). Catalysed by L-ribulose-5-phosphate 3-epimerase: TY21A_22585, TY21A_19525.
5. L-Ribulose 5-phosphate <=> D-Xylulose 5-phosphate (R05850, EC 5.1.3.4). Catalysed by L-ribulose-5-phosphate 4-epimerase: sgaE (TY21A_22590), sgbE (TY21A_19520), araD (TY21A_00540).

Further reactions
- UDP-glucose => UDP-glucuronate. UDP-glucose + H2O + 2 NAD+ <=> UDP-glucuronate + 2 NADH + 2 H+ (R00286, EC 1.1.1.22). Catalysed by UDPglucose 6-dehydrogenase: TY21A_04020.
- D-Glucarate <=> 5-Dehydro-4-deoxy-D-glucarate. D-Glucarate <=> 5-Dehydro-4-deoxy-D-glucarate + H2O (R02752, EC 4.2.1.40). Catalysed by glucarate dehydratase: TY21A_14515.
- 5-Dehydro-4-deoxy-D-glucarate <=> 2-Hydroxy-3-oxopropanoate + Pyruvate. 5-Dehydro-4-deoxy-D-glucarate <=> Pyruvate + 2-Hydroxy-3-oxopropanoate (R02754, EC 4.1.2.20). Catalysed by 2-dehydro-3-deoxyglucarate aldolase: TY21A_16060.
- 2-Hydroxy-3-oxopropanoate + Pyruvate <=> 2-Dehydro-3-deoxy-D-glucarate (R03277, EC 4.1.2.20). Catalysed by 2-dehydro-3-deoxyglucarate aldolase: TY21A_16060.
- D-Glucarate <=> 2-Dehydro-3-deoxy-D-glucarate. D-Glucarate <=> 2-Dehydro-3-deoxy-D-glucarate + H2O (R08056, EC 4.2.1.40). Catalysed by glucarate dehydratase: TY21A_14515.
- 3-Dehydro-L-gulonate <=> (4R,5S)-4,5,6-Trihydroxy-2,3-dioxohexanoate. 3-Dehydro-L-gulonate + NAD+ <=> (4R,5S)-4,5,6-Trihydroxy-2,3-dioxohexanoate + NADH + H+ (R02637, EC 1.1.1.130). Catalysed by 3-dehydro-L-gulonate 2-dehydrogenase: TY21A_19565.
- 3-Dehydro-L-gulonate <=> (4R,5S)-4,5,6-Trihydroxy-2,3-dioxohexanoate. 3-Dehydro-L-gulonate + NADP+ <=> (4R,5S)-4,5,6-Trihydroxy-2,3-dioxohexanoate + NADPH + H+ (R02639, EC 1.1.1.130). Catalysed by 3-dehydro-L-gulonate 2-dehydrogenase: TY21A_19565.
- D-Galactarate <=> 5-Dehydro-4-deoxy-D-glucarate. D-Galactarate <=> 5-Dehydro-4-deoxy-D-glucarate + H2O (R05608, EC 4.2.1.42). Catalysed by galactarate dehydratase: TY21A_16065; L-talarate/galactarate dehydratase: TY21A_19420.
- 3-Dehydro-L-gulonate => 3-Dehydro-L-gulonate 6-phosphate. 3-Dehydro-L-gulonate + ATP <=> 3-Dehydro-L-gulonate 6-phosphate + ADP (R07127, EC 2.7.1.53). Catalysed by L-xylulokinase: TY21A_19535.

Name of this pathway: Ascorbate and aldarate metabolism - Salmonella enterica subsp. enterica serovar Typhi Ty21a
KEGG pathway sent00053
Class: Metabolism > Carbohydrate metabolism

Modules complete in this genome
- Ascorbate degradation, ascorbate => D-xylulose-5P (M00550)
